Phosphotransferase system (PTS) - Tardiphaga sp. vice278
KEGG pathway tarc02060
Organism: Tardiphaga sp. vice278 (Prokaryotes > Bacteria > Alphaproteobacteria > Tardiphaga)
Genes are placed on KEGG's reference pathway by orthology. The organism may not use every step.
Only part of this genome's gene assignments is listed here.
Class: Environmental Information Processing > Membrane transport

[Interactions and regulation (reference wiring, genes placed by orthology)]
Nitrogen is linked to ptsN (relation type not given).

[Genes]
ptsN (FNL53_01140): nitrogen PTS system EIIA component [K02806; EC 2.7.1.-]
